One carbon pool by folate in Erysipelothrix larvae
Subsystem of 1514105.0 (lanl/friendlyNets), a genome-scale metabolic model of Erysipelothrix larvae. It holds 10 reactions and 9 genes.
The model file names no subsystems; reactions are grouped by the subsystem or pathway that their identifiers have in BiGG, VMH, KEGG or MetaCyc, so a group may be only a fragment of its pathway.

- NADP + 5-10-Methylenetetrahydrofolate <=> 5-10-Methenyltetrahydrofolate + NADPH in the cytosol. 5,10-methylenetetrahydrofolate:NADP+ oxidoreductase (EC 1.5.1.5), encoded by WP_067629664.1.
- H2O + 5-10-Methenyltetrahydrofolate <=> H+ + 10-Formyltetrahydrofolate in the cytosol. 5,10-Methenyltetrahydrofolate 5-hydrolase(decyclizing) (EC 3.5.4.9), encoded by WP_067629664.1.
- NH3 + 5-10-Methenyltetrahydrofolate => 5-Formiminotetrahydrofolate + 2 H+ in the cytosol. 5-Formiminotetrahydrofolate ammonia-lyase (cyclizing) (EC 4.3.1.4), encoded by WP_067634457.1.
- N-Formyl-GAR + 2 H+ + Tetrahydrofolate <=> GAR + H2O + 5-10-Methenyltetrahydrofolate in the cytosol. rxn03005 (EC 2.1.2.2), encoded by WP_067633078.1.
- H2O + 5-10-Methenyltetrahydrofolate <=> H+ + 5-Formyltetrahydrofolate in the cytosol. S-Aminomethyldihydrolipoylprotein:(6S)-tetrahydrofolate aminomethyltransferase (ammonia-forming) (EC 2.1.2.10), encoded by WP_067634283.1.
- 5-Formyltetrahydrofolate + ATP => ADP + Phosphate + 5-10-Methenyltetrahydrofolate in the cytosol. 5-Formyltetrahydrofolate cyclo-ligase (ADP-forming) (EC 6.3.3.2), encoded by WP_067632390.1.
- ATP + Formate + Tetrahydrofolate => ADP + Phosphate + 10-Formyltetrahydrofolate in the cytosol. Formate:tetrahydrofolate ligase (ADP-forming) (EC 6.3.4.3), encoded by WP_067633906.1 or WP_067634461.1.
- NADP + Tetrahydrofolate <=> NADPH + H+ + Dihydrofolate in the cytosol. 5,6,7,8-Tetrahydrofolate:NADP+ oxidoreductase (EC 1.5.1.3), encoded by WP_067632142.1 or WP_067632103.1.
- Dihydrofolate + NADP <=> Folate + NADPH + H+ in the cytosol. Dihydrofolate:NADP+ oxidoreductase (EC 1.5.1.3), encoded by WP_067632142.1 or WP_067632103.1.
- NADPH + H+ + 5-10-Methylenetetrahydrofolate => NADP + 5-Methyltetrahydrofolate in the cytosol. 5-methyltetrahydrofolate:NADP+ oxidoreductase (EC 1.5.1.20), no gene assigned.

Genes: WP_067629664.1, WP_067634457.1, WP_067632390.1, WP_067633906.1, WP_067634461.1, WP_067633078.1, WP_067634283.1, WP_067632142.1, WP_067632103.1